C5-Branched dibasic acid metabolism - Acinetobacter baumannii AC29
KEGG pathway abw00660
Organism: Acinetobacter baumannii AC29 (Prokaryotes > Bacteria > other Gammaproteobacteria > Acinetobacter)
Derived from the reference map by orthology, which does not show that the pathway is active here.
Class: Metabolism > Carbohydrate metabolism

Isoleucine biosynthesis, pyruvate => 2-oxobutanoate (module M00535, partly present):
1) Pyruvate => (R)-2-Methylmalate. Reaction R07399. No gene is listed for this step.
2) (R)-2-Methylmalate <=> 2-Methylmaleate. (R)-2-Methylmalate <=> 2-Methylmaleate + H2O (R03896, EC 4.2.1.35). Catalysed by 3-isopropylmalate/(R)-2-methylmalate dehydratase large subunit: BL01_13105; 3-isopropylmalate/(R)-2-methylmalate dehydratase small subunit: BL01_13100.
3) 2-Methylmaleate <=> D-erythro-3-Methylmalate. 2-Methylmaleate + H2O <=> D-erythro-3-Methylmalate (R03898, EC 4.2.1.35). Catalysed by 3-isopropylmalate/(R)-2-methylmalate dehydratase large subunit: BL01_13105; 3-isopropylmalate/(R)-2-methylmalate dehydratase small subunit: BL01_13100.
4) D-erythro-3-Methylmalate <=> 2-Oxobutanoate. 2-Oxobutanoate + CO2 + NADH + H+ <=> D-erythro-3-Methylmalate + NAD+ (R00994, EC 1.1.1.85). Catalysed by 3-isopropylmalate dehydrogenase: BL01_13090.

Further reactions:
- Pyruvate => (S)-2-Acetolactate. (S)-2-Acetolactate + CO2 <=> 2 Pyruvate (R00226, EC 2.2.1.6). Catalysed by acetolactate synthase I/II/III large subunit: BL01_11495, BL01_16820; acetolactate synthase I/III small subunit: BL01_16815.
- Itaconate <=> Itaconyl-CoA. ATP + Itaconate + CoA <=> ADP + Orthophosphate + Itaconyl-CoA (R02404, EC 6.2.1.5). Catalysed by succinyl-CoA synthetase alpha subunit: BL01_05070; succinyl-CoA synthetase beta subunit: sucC (BL01_05075).
